Citrate cycle (TCA cycle) in Geoalkalibacter subterraneus
Subsystem of KBase model GCF_000827125.1, a genome-scale metabolic model of Geoalkalibacter subterraneus. It holds 11 reactions and 11 genes.
The model file names no subsystems; reactions are grouped by the subsystem or pathway that their identifiers have in BiGG, VMH, KEGG or MetaCyc, so a group may be only a fragment of its pathway.

1. (S)-malate:NAD+ oxidoreductase (rxn00248_c0), EC 1.1.1.299, 1.1.1.37
   NAD + L-Malate <=> NADH + Oxaloacetate + H+  (cytosol)
   Genes: GSUB_RS04815

2. acetyl-CoA:oxaloacetate C-acetyltransferase (thioester-hydrolysing) (rxn00256_c0), EC 2.3.3.1, 2.3.3.16, 2.3.3.3
   H2O + Acetyl-CoA + Oxaloacetate => CoA + H+ + Citrate  (cytosol)
   Genes: GSUB_RS05645

3. citrate hydro-lyase (cis-aconitate-forming) (rxn00974_c0), EC 4.2.1.3, 4.2.1.4
   Citrate <=> H2O + cis-Aconitate  (cytosol)
   Genes: GSUB_RS04840 or GSUB_RS08440

4. isocitrate hydro-lyase (cis-aconitate-forming) (rxn01388_c0), EC 4.2.1.3
   Isocitrate <=> H2O + cis-Aconitate  (cytosol)
   Genes: GSUB_RS04840 or GSUB_RS08440

5. Succinate:CoA ligase (ADP-forming) (rxn00285_c0), EC 6.2.1.5
   ATP + CoA + Succinate <=> ADP + Phosphate + Succinyl-CoA  (cytosol)
   Genes: GSUB_RS01825 and GSUB_RS01830

6. succinyl-CoA:enzyme N6-(dihydrolipoyl)lysine S-succinyltransferase (rxn01872_c0), EC 2.3.1.61
   Succinyl-CoA + Dihydrolipoamide <=> CoA + S-Succinyldihydrolipoamide  (cytosol)
   Genes: GSUB_RS02645

7. 3-Carboxy-1-hydroxypropyl-ThPP:lipoamde (rxn02376_c0), EC 1.2.4.2
   Lipoamide + 3-Carboxy-1-hydroxypropyl-ThPP <=> TPP + S-Succinyldihydrolipoamide  (cytosol)
   Genes: GSUB_RS02640

8. 2-Oxoglutarate:Thiamin diphosphate 2-oxidoreductase(decarboxylating (rxn00441_c0), EC 1.2.4.2
   2-Oxoglutarate + TPP + H+ => CO2 + 3-Carboxy-1-hydroxypropyl-ThPP  (cytosol)
   Genes: GSUB_RS02640

9. (S)-malate hydro-lyase (fumarate-forming) (rxn00799_c0), EC 4.2.1.2
   L-Malate <=> H2O + Fumarate  (cytosol)
   Genes: GSUB_RS11495 or GSUB_RS00825

10. Isocitrate:NADP+ oxidoreductase (decarboxylating) (rxn01387_c0), EC 1.1.1.42
   NADP + Isocitrate <=> NADPH + H+ + Oxalosuccinate  (cytosol)
   Genes: GSUB_RS04810

11. oxalosuccinate carboxy-lyase (2-oxoglutarate-forming) (rxn00199_c0), EC 1.1.1.42, 4.1.1.-
   H+ + Oxalosuccinate => CO2 + 2-Oxoglutarate  (cytosol)
   Genes: GSUB_RS04810